GCA_051201525.1 (dienerlab/2026_strain_course): L-glutamate degradation V (via hydroxyglutarate)
Organism: an organism or community that the file does not name
46 reactions and 11 genes.

1. L-Glutamate:NAD+ oxidoreductase (deaminating) (rxn00182_c0), EC 1.4.1.3
   H2O + L-Glutamate + NAD ⇌ H+ + 2-Oxoglutarate + NH3 + NADH  (cytosol)
   Genes: CP170812_1_1509

2. Succinyl-CoA:acetyl-CoA C-acyltransferase (rxn00598_c0), EC 2.3.1.16, 2.3.1.9
   CoA + 3-Oxoadipyl-CoA → Acetyl-CoA + Succinyl-CoA  (cytosol)
   Genes: CP170812_1_1181

3. Acetyl-CoA:acetyl-CoA C-acetyltransferase (rxn00178_c0), EC 2.3.1.16, 2.3.1.9
   2 Acetyl-CoA ⇌ CoA + Acetoacetyl-CoA  (cytosol)
   Genes: CP170812_1_1181

4. (S)-3-Hydroxybutanoyl-CoA:NAD+ oxidoreductase (rxn01451_c0), EC 1.1.1.35
   NAD + (S)-3-Hydroxybutyryl-CoA ⇌ H+ + NADH + Acetoacetyl-CoA  (cytosol)
   Genes: CP170812_1_1183

5. acetyl-CoA:propanoyl-CoA 2-C-acetyltransferase (rxn00676_c0), EC 2.3.1.16, 2.3.1.9
   Acetyl-CoA + Propionyl-CoA ⇌ CoA + 2-Methylacetoacetyl-CoA  (cytosol)
   Genes: CP170812_1_1181

6. butanoyl-CoA:acetyl-CoA C-butanoyltransferase (rxn00874_c0), EC 2.3.1.16, 2.3.1.9
   Acetyl-CoA + Butyryl-CoA ⇌ CoA + 3-Oxohexanoyl-CoA  (cytosol)
   Genes: CP170812_1_1181

7. (S)-Hydroxyhexanoyl-CoA:NAD+ oxidoreductase (rxn03249_c0), EC 1.1.1.35
   NAD + (S)-Hydroxyhexanoyl-CoA ⇌ H+ + NADH + 3-Oxohexanoyl-CoA  (cytosol)
   Genes: CP170812_1_1183

8. Butanoyl-CoA:acetate CoA-transferase (rxn00875_c0), EC 2.8.3.8
   Acetate + Butyryl-CoA ⇌ Acetyl-CoA + Butyrate  (cytosol)
   Genes: CP170812_1_1179

9. Octanoyl-CoA:acetyl-CoA C-acyltransferase (rxn02680_c0), EC 2.3.1.16, 2.3.1.9
   Acetyl-CoA + Octanoyl-CoA ⇌ CoA + 3-Oxodecanoyl-CoA  (cytosol)
   Genes: CP170812_1_1181

10. (S)-Hydroxydecanoyl-CoA:NAD+ oxidoreductase (rxn03244_c0), EC 1.1.1.35
   NAD + (S)-Hydroxydecanoyl-CoA ⇌ H+ + NADH + 3-Oxodecanoyl-CoA  (cytosol)
   Genes: CP170812_1_1183

11. myristoyl-CoA:acetylCoA C-myristoyltransferase (rxn02804_c0), EC 2.3.1.16, 2.3.1.9
   Acetyl-CoA + Myristoyl-CoA ⇌ CoA + 3-Oxopalmitoyl-CoA  (cytosol)
   Genes: CP170812_1_1181

12. (S)-3-Hydroxyhexadecanoyl-CoA:NAD+ oxidoreductase (rxn03239_c0), EC 1.1.1.35
   NAD + (S)-3-Hydroxyhexadecanoyl-CoA ⇌ H+ + NADH + 3-Oxopalmitoyl-CoA  (cytosol)
   Genes: CP170812_1_1183

13. Decanoyl-CoA:acetyl-CoA C-acyltransferase (rxn03243_c0), EC 2.3.1.16, 2.3.1.9
   Acetyl-CoA + Decanoyl-CoA ⇌ CoA + 3-Oxododecanoyl-CoA  (cytosol)
   Genes: CP170812_1_1181

14. (S)-3-Hydroxydodecanoyl-CoA:NAD+ oxidoreductase (rxn03242_c0), EC 1.1.1.35
   NAD + (S)-3-Hydroxydodecanoyl-CoA ⇌ H+ + NADH + 3-Oxododecanoyl-CoA  (cytosol)
   Genes: CP170812_1_1183

15. Hexanoyl-CoA:acetyl-CoA C-acyltransferase (rxn03248_c0), EC 2.3.1.16, 2.3.1.9
   Acetyl-CoA + Hexanoyl-CoA ⇌ CoA + 3-Oxooctanoyl-CoA  (cytosol)
   Genes: CP170812_1_1181

16. (S)-Hydroxyoctanoyl-CoA:NAD+ oxidoreductase (rxn03246_c0), EC 1.1.1.35
   NAD + (S)-Hydroxyoctanoyl-CoA ⇌ H+ + NADH + 3-Oxooctanoyl-CoA  (cytosol)
   Genes: CP170812_1_1183

17. rxn03796 (rxn03796_c0), EC 2.3.1.16, 2.3.1.9
   CoA + Benzoyl acetyl-CoA ⇌ H+ + Acetyl-CoA + Benzoyl-CoA  (cytosol)
   Genes: CP170812_1_1181

18. Acyl-CoA:acetyl-CoA C-acyltransferase (rxn05831_c0), EC 2.3.1.16, 2.3.1.9
   Acetyl-CoA + Acyl-CoA ⇌ CoA + 3-Oxoacyl-CoA  (cytosol)
   Genes: CP170812_1_1181

19. (3S)-3-Hydroxyacyl-CoA:NAD+ oxidoreductase (rxn06037_c0), EC 1.1.1.35
   NAD + (S)-3-Hydroxyacyl-CoA ⇌ H+ + NADH + 3-Oxoacyl-CoA  (cytosol)
   Genes: CP170812_1_1183

20. Lauroyl-CoA:acetyl-CoA C-acyltransferase (rxn06510_c0), EC 2.3.1.16, 2.3.1.9
   Acetyl-CoA + Lauroyl-CoA ⇌ CoA + 3-Oxotetradecanoyl-CoA  (cytosol)
   Genes: CP170812_1_1181

21. (S)-3-Hydroxytetradecanoyl-CoA:NAD+ oxidoreductase (rxn06777_c0), EC 1.1.1.35
   H+ + NADH + 3-Oxotetradecanoyl-CoA → NAD + (S)-3-Hydroxytetradecanoyl-CoA  (cytosol)
   Genes: CP170812_1_1183

22. rxn07681 (rxn07681_c0), EC 2.3.1.16, 2.3.1.9
   Acetyl-CoA + OPC6-CoA ⇌ CoA + 3-Oxo-OPC8-CoA  (cytosol)
   Genes: CP170812_1_1181

23. rxn07680 (rxn07680_c0), EC 1.1.1.35
   NAD + 3-Hydroxy-OPC8-CoA ⇌ H+ + NADH + 3-Oxo-OPC8-CoA  (cytosol)
   Genes: CP170812_1_1183

24. rxn07685 (rxn07685_c0), EC 2.3.1.16, 2.3.1.9
   Acetyl-CoA + OPC4-CoA ⇌ CoA + 3-Oxo-OPC6-CoA  (cytosol)
   Genes: CP170812_1_1181

25. rxn07684 (rxn07684_c0), EC 1.1.1.35
   NAD + 3-Hydroxy-OPC6-CoA ⇌ H+ + NADH + 3-Oxo-OPC6-CoA  (cytosol)
   Genes: CP170812_1_1183

26. rxn07689 (rxn07689_c0), EC 2.3.1.16, 2.3.1.9
   Acetyl-CoA + (+)-7-Isojasmonic acid CoA ⇌ CoA + 3-Oxo-OPC4-CoA  (cytosol)
   Genes: CP170812_1_1181

27. rxn07688 (rxn07688_c0), EC 1.1.1.35
   NAD + 3-Hydroxy-OPC4-CoA ⇌ H+ + NADH + 3-Oxo-OPC4-CoA  (cytosol)
   Genes: CP170812_1_1183

28. rxn07727 (rxn07727_c0), EC 2.3.1.16, 2.3.1.9
   Acetyl-CoA + (4Z,7Z,10Z,13Z,16Z,19Z)-Docosahexaenoyl-CoA ⇌ CoA + (6Z,9Z,12Z,15Z,18Z,21Z)-3-Oxotetracosahexa-6,9,12,15,18,21-enoyl-CoA  (cytosol)
   Genes: CP170812_1_1181

29. rxn07743 (rxn07743_c0), EC 2.3.1.16, 2.3.1.9
   Acetyl-CoA + (4Z,7Z,10Z,13Z,16Z)-Docosapentaenoyl-CoA ⇌ CoA + (6Z,9Z,12Z,15Z,18Z)-3-Oxotetracosapenta-6,9,12,15,18-enoyl-CoA  (cytosol)
   Genes: CP170812_1_1181

30. 7-methyl-3-oxo-6-octenoyl-CoA:acetyl-CoA C-acyltransferase (rxn07880_c0), EC 2.3.1.16, 2.3.1.9
   CoA + 7-Methyl-3-oxo-6-octenoyl-CoA ⇌ Acetyl-CoA + 5-Methylhex-4-enoyl-CoA  (cytosol)
   Genes: CP170812_1_1181

31. 3-methylcrotonyl-CoA:acetyl-CoA C-acyltransferase (rxn07884_c0), EC 2.3.1.16, 2.3.1.9
   CoA + 5-Methyl-3-oxo-4-hexenoyl-CoA ⇌ H+ + Acetyl-CoA + Dimethylacryloyl-CoA  (cytosol)
   Genes: CP170812_1_1181

32. (S)-3-Hydroxybutanoyl-CoA hydro-lyase (rxn02167_c0), EC 4.2.1.150
   (S)-3-Hydroxybutyryl-CoA ⇌ H2O + Crotonyl-CoA  (cytosol)
   Genes: CP170812_1_1182

33. (3R)-3-Hydroxybutanoyl-CoA hydro-lyase (rxn02168_c0), EC 4.2.1.150
   (R)-3-Hydroxybutanoyl-CoA ⇌ H2O + Crotonyl-CoA  (cytosol)
   Genes: CP170812_1_1182

34. rxn03874 (rxn03874_c0), EC 4.2.1.150
   H2O + H+ + Crotonyl-CoA ⇌ 3-Hydroxybutanoyl-CoA  (cytosol)
   Genes: CP170812_1_1182

35. Butyryl-CoA dehydrogenase (Etf complex) (rxn90001_c0), EC 1.3.1.109
   2 NADH + Crotonyl-CoA + 2 Oxidizedferredoxin → 2 NAD + Butyryl-CoA + 2 Reducedferredoxin  (cytosol)
   Genes: CP170812_1_1185 or CP170812_1_1186

36. Glutaconyl-1-CoA carboxy-lyase (rxn02169_c0), EC 1.3.8.6
   Glutaconyl-1-CoA → CO2 + Crotonyl-CoA  (cytosol)
   Genes: CP170812_1_1914 or CP170812_1_1967 or CP170812_1_1184 or CP170812_1_997

37. 3alpha,7alpha,24-trihydroxy-5beta-cholestanoyl-CoA:NAD+ oxidoreductase (rxn03287_c0), EC 1.1.1.35
   NAD + 3alpha,7alpha,24-Trihydroxy-5beta-cholestanoyl-CoA ⇌ H+ + NADH + 3alpha,7alpha-Dihydroxy-5beta-24-oxocholestanoyl-CoA  (cytosol)
   Genes: CP170812_1_1183

38. acetyl-CoA C-acyltransferase, putative / 3-ketoacyl-CoA thiolase, putative (rxn03288_c0), EC 2.3.1.16, 2.3.1.9
   CoA + 3alpha,7alpha-Dihydroxy-5beta-24-oxocholestanoyl-CoA → Propionyl-CoA + Chenodeoxyglycocholoyl-CoA  (cytosol)
   Genes: CP170812_1_1181

39. 3alpha,7alpha,12alpha,24-tetrahydroxy-5beta-cholestanoyl-CoA:NAD+ oxidoreductase (rxn03289_c0), EC 1.1.1.35
   NAD + 3alpha,7alpha,12alpha,24-Tetrahydroxy-5beta-cholestanoyl-CoA ⇌ H+ + NADH + 3alpha,7alpha,12alpha-Trihydroxy-5beta-24-oxocholestanoyl-CoA  (cytosol)
   Genes: CP170812_1_1183

40. 3alpha,7alpha,12alpha,24-tetrahydroxy-5beta-cholestanoyl-CoA:NAD+ oxidoreductase (rxn15495_c0), EC 1.1.1.35
   NAD + (24R,25R)-3alpha,7alpha,12alpha,24-Tetrahydroxy-5beta-cholestan-26- oyl-CoA ⇌ H+ + NADH + 3alpha,7alpha,12alpha-Trihydroxy-5beta-24-oxocholestanoyl-CoA  (cytosol)
   Genes: CP170812_1_1183

41. (3S)-3-Hydroxyacyl-CoA:NAD+ oxidoreductase (rxn03860_c0), EC 1.1.1.35
   NAD + (Hydroxymethylphenyl)succinyl-CoA ⇌ H+ + NADH + Benzoylsuccinyl-CoA  (cytosol)
   Genes: CP170812_1_1183

42. (S)-3-hydroxyacyl-CoA:NAD+ oxidoreductase (rxn04750_c0), EC 1.1.1.35
   H+ + NADH + 3-Oxoadipyl-CoA → NAD + (3S)-3-Hydroxyadipyl-CoA  (cytosol)
   Genes: CP170812_1_1183

43. 3-hydroxy-5-methylhex-4-enoyl-CoA:NAD+ oxidoreductase (rxn07883_c0), EC 1.1.1.35
   NAD + 3-Hydroxy-5-methylhex-4-enoyl-CoA ⇌ H+ + NADH + 5-Methyl-3-oxo-4-hexenoyl-CoA  (cytosol)
   Genes: CP170812_1_1183

44. 3-hydroxyacyl-CoA dehydrogenase (3-oxooctadecanoyl-CoA) (rxn08700_c0), EC 1.1.1.35
   NAD + (S)-3-Hydroxyoctadecanoyl-CoA → H+ + NADH + 3-Oxostearoyl-CoA  (cytosol)
   Genes: CP170812_1_1183

45. 3-ketoacyl-CoA thiolase (rxn08767_c0), EC 2.3.1.16, 2.3.1.9
   CoA + 3-Oxostearoyl-CoA → H+ + Acetyl-CoA + Palmitoyl-CoA  (cytosol)
   Genes: CP170812_1_1181

46. 3-Hydroxy-2-methylpropanoate:NAD+ oxidoreductase (rxn15510_c0), EC 1.1.1.35
   NAD + (2R)-3-hydroxy-2-methylpropanoate ⇌ H+ + NADH + (2S)-2-methyl-3-oxopropanoate  (cytosol)
   Genes: CP170812_1_1183